Pathway: Purine metabolism - Bacillus subtilis BSn5
KEGG pathway bsn00230
Organism: Bacillus subtilis BSn5 (Prokaryotes > Bacteria > Bacilli > Bacillus)
Genes are placed on KEGG's reference pathway by orthology. The organism may not use every step.
Only part of this genome's gene assignments is listed here.
Class: Metabolism > Nucleotide metabolism

[De novo purine biosynthesis, PRPP + glutamine => IMP (module M00048, complete in this genome)]
1) 5-Phospho-alpha-D-ribose 1-diphosphate + L-Glutamine => 5-Phosphoribosylamine. 5-Phosphoribosylamine + Diphosphate + L-Glutamate <=> L-Glutamine + 5-Phospho-alpha-D-ribose 1-diphosphate + H2O (R01072, EC 2.4.2.14). Catalysed by amidophosphoribosyltransferase: BSn5_15140.
2) 5-Phosphoribosylamine => 5'-Phosphoribosylglycinamide. ATP + 5-Phosphoribosylamine + Glycine <=> ADP + Orthophosphate + 5'-Phosphoribosylglycinamide (R04144, EC 6.3.4.13). Catalysed by phosphoribosylamine---glycine ligase: BSn5_15160.
3) 5'-Phosphoribosylglycinamide => 5'-Phosphoribosyl-N-formylglycinamide. 10-Formyltetrahydrofolate + 5'-Phosphoribosylglycinamide <=> Tetrahydrofolate + 5'-Phosphoribosyl-N-formylglycinamide (R04325, EC 2.1.2.2). Catalysed by phosphoribosylglycinamide formyltransferase 1: purN (BSn5_15150). Alternatively: Formate + ATP + 5'-Phosphoribosylglycinamide <=> ADP + Orthophosphate + 5'-Phosphoribosyl-N-formylglycinamide (R06974, EC 6.3.1.21). Catalysed by phosphoribosylglycinamide formyltransferase 2: purT (BSn5_12690).
4) 5'-Phosphoribosyl-N-formylglycinamide => 2-(Formamido)-N1-(5'-phosphoribosyl)acetamidine. ATP + 5'-Phosphoribosyl-N-formylglycinamide + L-Glutamine + H2O <=> ADP + Orthophosphate + 2-(Formamido)-N1-(5'-phosphoribosyl)acetamidine + L-Glutamate (R04463, EC 6.3.5.3). Catalysed by phosphoribosylformylglycinamidine synthase subunit PurS: BSn5_15125; phosphoribosylformylglycinamidine synthase subunit PurQ / glutaminase: BSn5_15130; phosphoribosylformylglycinamidine synthase subunit PurL: BSn5_15135.
5) 2-(Formamido)-N1-(5'-phosphoribosyl)acetamidine => Aminoimidazole ribotide. ATP + 2-(Formamido)-N1-(5'-phosphoribosyl)acetamidine <=> ADP + Orthophosphate + Aminoimidazole ribotide (R04208, EC 6.3.3.1). Catalysed by phosphoribosylformylglycinamidine cyclo-ligase: BSn5_15145.
6) Aminoimidazole ribotide => 5-Carboxyamino-1-(5-phospho-D-ribosyl)imidazole. ATP + Aminoimidazole ribotide + HCO3- <=> ADP + Orthophosphate + 5-Carboxyamino-1-(5-phospho-D-ribosyl)imidazole (R07404, EC 6.3.4.18). Catalysed by 5-(carboxyamino)imidazole ribonucleotide synthase: BSn5_15110.
7) 5-Carboxyamino-1-(5-phospho-D-ribosyl)imidazole <=> 1-(5-Phospho-D-ribosyl)-5-amino-4-imidazolecarboxylate (R07405, EC 5.4.99.18). Catalysed by 5-(carboxyamino)imidazole ribonucleotide mutase: BSn5_15105.
8) 1-(5-Phospho-D-ribosyl)-5-amino-4-imidazolecarboxylate <=> 1-(5'-Phosphoribosyl)-5-amino-4-(N-succinocarboxamide)-imidazole. ATP + 1-(5-Phospho-D-ribosyl)-5-amino-4-imidazolecarboxylate + L-Aspartate <=> ADP + Orthophosphate + 1-(5'-Phosphoribosyl)-5-amino-4-(N-succinocarboxamide)-imidazole (R04591, EC 6.3.2.6). Catalysed by phosphoribosylaminoimidazole-succinocarboxamide synthase: BSn5_15120.
9) 1-(5'-Phosphoribosyl)-5-amino-4-(N-succinocarboxamide)-imidazole <=> 1-(5'-Phosphoribosyl)-5-amino-4-imidazolecarboxamide. 1-(5'-Phosphoribosyl)-5-amino-4-(N-succinocarboxamide)-imidazole <=> Fumarate + 1-(5'-Phosphoribosyl)-5-amino-4-imidazolecarboxamide (R04559, EC 4.3.2.2). Catalysed by adenylosuccinate lyase: BSn5_15115.
10) 1-(5'-Phosphoribosyl)-5-amino-4-imidazolecarboxamide => 1-(5'-Phosphoribosyl)-5-formamido-4-imidazolecarboxamide. 10-Formyltetrahydrofolate + 1-(5'-Phosphoribosyl)-5-amino-4-imidazolecarboxamide <=> Tetrahydrofolate + 1-(5'-Phosphoribosyl)-5-formamido-4-imidazolecarboxamide (R04560, EC 2.1.2.3). Catalysed by phosphoribosylaminoimidazolecarboxamide formyltransferase / IMP cyclohydrolase: purH (BSn5_15155).
11) 1-(5'-Phosphoribosyl)-5-formamido-4-imidazolecarboxamide <=> IMP. IMP + H2O <=> 1-(5'-Phosphoribosyl)-5-formamido-4-imidazolecarboxamide (R01127, EC 3.5.4.10). Catalysed by phosphoribosylaminoimidazolecarboxamide formyltransferase / IMP cyclohydrolase: purH.

[Guanine ribonucleotide biosynthesis, IMP => GDP,GTP (module M00050, complete in this genome)]
1) IMP => Xanthosine 5'-phosphate. IMP + NAD+ + H2O <=> Xanthosine 5'-phosphate + NADH + H+ (R01130, EC 1.1.1.205). Catalysed by IMP dehydrogenase: BSn5_11600.
2) Xanthosine 5'-phosphate => GMP. ATP + Xanthosine 5'-phosphate + Ammonia <=> AMP + Diphosphate + GMP (R01230, EC 6.3.5.2). Catalysed by GMP synthase (glutamine-hydrolysing): guaA (BSn5_15065). Alternatively: ATP + Xanthosine 5'-phosphate + L-Glutamine + H2O <=> AMP + Diphosphate + GMP + L-Glutamate (R01231, EC 6.3.5.2). Catalysed by GMP synthase (glutamine-hydrolysing): guaA.
3) GMP <=> GDP. ATP + GMP <=> ADP + GDP (R00332, EC 2.7.4.8). Catalysed by guanylate kinase: gmk (BSn5_19950).
4) GDP <=> GTP. ATP + GDP <=> ADP + GTP (R00330, EC 2.7.4.6). Catalysed by nucleoside-diphosphate kinase: ndk (BSn5_01845).

[Adenine ribonucleotide biosynthesis, IMP => ADP,ATP (module M00049, complete in this genome)]
1) IMP => N6-(1,2-Dicarboxyethyl)-AMP. GTP + IMP + L-Aspartate <=> GDP + Orthophosphate + N6-(1,2-Dicarboxyethyl)-AMP (R01135, EC 6.3.4.4). Catalysed by adenylosuccinate synthase: BSn5_11235.
2) N6-(1,2-Dicarboxyethyl)-AMP => AMP. N6-(1,2-Dicarboxyethyl)-AMP <=> Fumarate + AMP (R01083, EC 4.3.2.2). Catalysed by adenylosuccinate lyase: BSn5_15115.
3) AMP <=> ADP. ATP + AMP <=> 2 ADP (R00127, EC 2.7.4.3). Catalysed by adenylate kinase: adk (BSn5_12260).
4) ADP <=> ATP. ATP + NDP <=> ADP + Nucleoside triphosphate (R00331, EC 2.7.4.6). Catalysed by nucleoside-diphosphate kinase: ndk.

[Deoxyribonucleotide biosynthesis, ADP/GDP/CDP/UDP => dATP/dGTP/dCTP/dUTP (module M00053, complete in this genome)]
1) ADP => dADP. dADP + Thioredoxin disulfide + H2O <=> Thioredoxin + ADP (R02017, EC 1.17.4.1). Catalysed by ribonucleoside-diphosphate reductase alpha chain: BSn5_20815; ribonucleoside-diphosphate reductase beta chain: nrdF (BSn5_20820).
2) dADP <=> dATP. ATP + dADP <=> ADP + dATP (R01137, EC 2.7.4.6). Catalysed by nucleoside-diphosphate kinase: ndk.
3) New starting compound: GDP => dGDP. dGDP + Thioredoxin disulfide + H2O <=> GDP + Thioredoxin (R02019, EC 1.17.4.1). Catalysed by ribonucleoside-diphosphate reductase alpha chain: BSn5_20815; ribonucleoside-diphosphate reductase beta chain: nrdF.
4) dGDP <=> dGTP. ATP + dGDP <=> ADP + dGTP (R01857, EC 2.7.4.6). Catalysed by nucleoside-diphosphate kinase: ndk.
5) New starting compound: CDP => dCDP. dCDP + Thioredoxin disulfide + H2O <=> Thioredoxin + CDP (R02024, EC 1.17.4.1). Catalysed by ribonucleoside-diphosphate reductase alpha chain: BSn5_20815; ribonucleoside-diphosphate reductase beta chain: nrdF.
6) dCDP => dCTP. ATP + dCDP <=> ADP + dCTP (R02326, EC 2.7.4.6). Catalysed by nucleoside-diphosphate kinase: ndk.
7) New starting compound: UDP => dUDP. dUDP + Thioredoxin disulfide + H2O <=> Thioredoxin + UDP (R02018, EC 1.17.4.1). Catalysed by ribonucleoside-diphosphate reductase alpha chain: BSn5_20815; ribonucleoside-diphosphate reductase beta chain: nrdF.
8) dUDP => dUTP. ATP + dUDP <=> ADP + dUTP (R02331, EC 2.7.4.6). Catalysed by nucleoside-diphosphate kinase: ndk.

[Adenine ribonucleotide degradation, AMP => Urate (module M00958, partly present)]
1) AMP => IMP. Reaction R00181.
2) IMP => Inosine. IMP + H2O <=> Inosine + Orthophosphate (R01126, EC 3.1.3.5). Catalysed by 5'-nucleotidase: BSn5_07075; 2',3'-cyclic-nucleotide 2'-phosphodiesterase / 3'-nucleotidase / 5'-nucleotidase: BSn5_15815.
3) From the substrate of step 1: AMP => Adenosine. AMP + H2O <=> Adenosine + Orthophosphate (R00183, EC 3.1.3.5). Catalysed by 5'-nucleotidase: BSn5_07075; 2',3'-cyclic-nucleotide 2'-phosphodiesterase / 3'-nucleotidase / 5'-nucleotidase: BSn5_15815.
4) Adenosine => Inosine. Adenosine + H2O <=> Inosine + Ammonia (R01560, EC 3.5.4.4). Catalysed by purine-nucleoside/S-methyl-5'-thioadenosine phosphorylase / adenosine deaminase: BSn5_19790.
5) Inosine <=> Hypoxanthine. Inosine + Orthophosphate <=> Hypoxanthine + alpha-D-Ribose 1-phosphate (R01863, EC 2.4.2.1). Catalysed by purine-nucleoside phosphorylase: BSn5_02255; purine-nucleoside phosphorylase: deoD (BSn5_01175); purine-nucleoside/S-methyl-5'-thioadenosine phosphorylase / adenosine deaminase: BSn5_19790.
6) Hypoxanthine => Xanthine. Hypoxanthine + NAD+ + H2O <=> Xanthine + NADH + H+ (R01768, EC 1.17.1.4). Catalysed by xanthine dehydrogenase molybdenum-binding subunit: BSn5_07135.
7) Xanthine => Urate. Xanthine + NAD+ + H2O <=> Urate + NADH + H+ (R02103, EC 1.17.1.4). Catalysed by xanthine dehydrogenase molybdenum-binding subunit: BSn5_07135.

[Purine degradation, xanthine => urea (module M00546, partly present)]
1) Xanthine => Urate. Reaction R02103 (BSn5_07135), as in step 7 of module M00958.
2) Urate => 5-Hydroxyisourate. Urate + Oxygen + H2O <=> 5-Hydroxyisourate + Hydrogen peroxide (R02106, EC 1.7.3.3). Catalysed by urate oxidase / 2-oxo-4-hydroxy-4-carboxy-5-ureidoimidazoline decarboxylase: BSn5_07115.
3) 5-Hydroxyisourate => 5-Hydroxy-2-oxo-4-ureido-2,5-dihydro-1H-imidazole-5-carboxylate. 5-Hydroxyisourate + H2O <=> 5-Hydroxy-2-oxo-4-ureido-2,5-dihydro-1H-imidazole-5-carboxylate (R06601, EC 3.5.2.17). Catalysed by 5-hydroxyisourate hydrolase: BSn5_07120.
4) 5-Hydroxy-2-oxo-4-ureido-2,5-dihydro-1H-imidazole-5-carboxylate => (S)-Allantoin. 5-Hydroxy-2-oxo-4-ureido-2,5-dihydro-1H-imidazole-5-carboxylate <=> (S)-Allantoin + CO2 (R06604, EC 4.1.1.97). Catalysed by urate oxidase / 2-oxo-4-hydroxy-4-carboxy-5-ureidoimidazoline decarboxylase: BSn5_07115.
5) (S)-Allantoin <=> Allantoate. (S)-Allantoin + H2O <=> Allantoate (R02425, EC 3.5.2.5). Catalysed by allantoinase: BSn5_07095.
6) Allantoate <=> Urea. Reaction R02422.

[Guanine ribonucleotide degradation, GMP => Urate (module M00959, partly present)]
1) GMP => Guanosine. GMP + H2O <=> Guanosine + Orthophosphate (R01227, EC 3.1.3.5). Catalysed by 5'-nucleotidase: BSn5_07075; 2',3'-cyclic-nucleotide 2'-phosphodiesterase / 3'-nucleotidase / 5'-nucleotidase: BSn5_15815.
2) Guanosine <=> Guanine. Guanosine + Orthophosphate <=> Guanine + alpha-D-Ribose 1-phosphate (R02147, EC 2.4.2.1). Catalysed by purine-nucleoside phosphorylase: BSn5_02255; purine-nucleoside phosphorylase: deoD; purine-nucleoside/S-methyl-5'-thioadenosine phosphorylase / adenosine deaminase: BSn5_19790.
3) Guanine => Xanthine. Guanine + H2O <=> Xanthine + Ammonia (R01676, EC 3.5.4.3). Catalysed by guanine deaminase: BSn5_18615.
4) Xanthine => Urate. Reaction R02103 (BSn5_07135), as in step 7 of module M00958.

[Further reactions]
D-Ribose 5-phosphate => 5-Phospho-alpha-D-ribose 1-diphosphate. ATP + D-Ribose 5-phosphate <=> AMP + 5-Phospho-alpha-D-ribose 1-diphosphate (R01049, EC 2.7.6.1). Catalysed by ribose-phosphate pyrophosphokinase: BSn5_11825.
1-(5'-Phosphoribosyl)-5-amino-4-imidazolecarboxamide <=> 5-Amino-4-imidazolecarboxyamide. 1-(5'-Phosphoribosyl)-5-amino-4-imidazolecarboxamide + Diphosphate <=> 5-Amino-4-imidazolecarboxyamide + 5-Phospho-alpha-D-ribose 1-diphosphate (R04378, EC 2.4.2.7). Catalysed by adenine phosphoribosyltransferase: BSn5_04605.
Adenine => Hypoxanthine. Adenine + H2O <=> Hypoxanthine + Ammonia (R01244, EC 3.5.4.2). Catalysed by adenine deaminase: BSn5_15180, BSn5_19330.
Hypoxanthine => IMP. IMP + Diphosphate <=> Hypoxanthine + 5-Phospho-alpha-D-ribose 1-diphosphate (R01132, EC 2.4.2.8). Catalysed by hypoxanthine phosphoribosyltransferase: BSn5_11910.
Adenine <=> Deoxyadenosine. Deoxyadenosine + Orthophosphate <=> Adenine + 2-Deoxy-D-ribose 1-phosphate (R02557, EC 2.4.2.1). Catalysed by purine-nucleoside phosphorylase: BSn5_02255; purine-nucleoside phosphorylase: deoD.
Deoxyadenosine => dAMP. ATP + Deoxyadenosine <=> ADP + dAMP (R02089, EC 2.7.1.76). Catalysed by deoxyadenosine/deoxycytidine kinase: BSn5_11630.
dAMP <=> dADP. ATP + dAMP <=> ADP + dADP (R01547, EC 2.7.4.3). Catalysed by adenylate kinase: adk.
dAMP <=> Deoxyadenosine. dAMP + H2O <=> Deoxyadenosine + Orthophosphate (R02088, EC 3.1.3.5). Catalysed by 5'-nucleotidase: BSn5_07075; 2',3'-cyclic-nucleotide 2'-phosphodiesterase / 3'-nucleotidase / 5'-nucleotidase: BSn5_15815.
Deoxyinosine <=> Hypoxanthine. Deoxyinosine + Orthophosphate <=> Hypoxanthine + 2-Deoxy-D-ribose 1-phosphate (R02748, EC 2.4.2.1). Catalysed by purine-nucleoside phosphorylase: BSn5_02255; purine-nucleoside phosphorylase: deoD.
AMP <=> Adenine. AMP + Diphosphate <=> Adenine + 5-Phospho-alpha-D-ribose 1-diphosphate (R00190, EC 2.4.2.7). Catalysed by adenine phosphoribosyltransferase: BSn5_04605.
Adenosine <=> Adenine. Adenosine + Orthophosphate <=> Adenine + alpha-D-Ribose 1-phosphate (R01561, EC 2.4.2.1). Catalysed by purine-nucleoside phosphorylase: BSn5_02255; purine-nucleoside phosphorylase: deoD; purine-nucleoside/S-methyl-5'-thioadenosine phosphorylase / adenosine deaminase: BSn5_19790.
Xanthine => Xanthosine 5'-phosphate. Xanthosine 5'-phosphate + Diphosphate <=> Xanthine + 5-Phospho-alpha-D-ribose 1-diphosphate (R02142, EC 2.4.2.22, 2.4.2.8). Catalysed by hypoxanthine phosphoribosyltransferase: BSn5_11910; xanthine phosphoribosyltransferase: BSn5_01505.
Xanthosine 5'-phosphate => Xanthosine. Xanthosine 5'-phosphate + H2O <=> Xanthosine + Orthophosphate (R02719, EC 3.1.3.5). Catalysed by 5'-nucleotidase: BSn5_07075; 2',3'-cyclic-nucleotide 2'-phosphodiesterase / 3'-nucleotidase / 5'-nucleotidase: BSn5_15815.
Xanthosine <=> Xanthine. Xanthosine + Orthophosphate <=> Xanthine + alpha-D-Ribose 1-phosphate (R02297, EC 2.4.2.1). Catalysed by purine-nucleoside phosphorylase: BSn5_02255; purine-nucleoside phosphorylase: deoD.
Allantoate => (S)-Ureidoglycine. Allantoate + H2O <=> (S)-Ureidoglycine + Ammonia + CO2 (R02423, EC 3.5.3.9). Catalysed by allantoate deiminase: BSn5_07160.
Urea => HCO3- + Ammonia. Urea + 2 H2O <=> HCO3- + 2 Ammonia (R13420, EC 3.5.1.5). Catalysed by urease subunit alpha: ureC (BSn5_09260); urease subunit beta: BSn5_09265; urease subunit gamma: ureA (BSn5_09270).
Oxamate => Oxalate + Ammonia. Oxamate + H2O <=> Oxalate + Ammonia (R11617, EC 3.5.1.126). Catalysed by oxamate amidohydrolase: BSn5_08970.
(S)-Ureidoglycine => Glycine + Oxalureate. (S)-Ureidoglycine + Glyoxylate <=> Glycine + Oxalureate (R10908, EC 2.6.1.112). Catalysed by (S)-ureidoglycine---glyoxylate transaminase: BSn5_07155.
GMP => IMP. IMP + Ammonia + NADP+ <=> GMP + NADPH + H+ (R01134, EC 1.7.1.7). Catalysed by GMP reductase: BSn5_06955.
Guanine => GMP. GMP + Diphosphate <=> Guanine + 5-Phospho-alpha-D-ribose 1-diphosphate (R01229, EC 2.4.2.22, 2.4.2.8). Catalysed by hypoxanthine phosphoribosyltransferase: BSn5_11910; xanthine phosphoribosyltransferase: BSn5_01505.
dGTP => dGMP. dGTP + H2O <=> dGMP + Diphosphate (R01855, EC 3.6.1.-). Catalysed by XTP/dITP diphosphohydrolase: BSn5_05005.
dGMP <=> Deoxyguanosine. dGMP + H2O <=> Deoxyguanosine + Orthophosphate (R01968, EC 3.1.3.5). Catalysed by 5'-nucleotidase: BSn5_07075; 2',3'-cyclic-nucleotide 2'-phosphodiesterase / 3'-nucleotidase / 5'-nucleotidase: BSn5_15815.
Deoxyguanosine <=> dGMP. ATP + Deoxyguanosine <=> ADP + dGMP (R01967, EC 2.7.1.113). Catalysed by deoxyguanosine kinase: BSn5_11635.
dGMP <=> dGDP. ATP + dGMP <=> ADP + dGDP (R02090, EC 2.7.4.8). Catalysed by guanylate kinase: gmk.
N6-Succino-2-amino-2'-deoxyadenylate => dZMP. N6-Succino-2-amino-2'-deoxyadenylate <=> dZMP + Fumarate (R12851, EC 4.3.2.2). Catalysed by adenylosuccinate lyase: BSn5_15115.
dZMP => dZDP. dZMP + ATP <=> dZDP + ADP (R12852, EC 2.7.4.8). Catalysed by guanylate kinase: gmk.
dZDP => dZTP. dZDP + ATP <=> dZTP + ADP (R12853, EC 2.7.4.6). Catalysed by nucleoside-diphosphate kinase: ndk.
Deoxyguanosine <=> Guanine. Deoxyguanosine + Orthophosphate <=> Guanine + 2-Deoxy-D-ribose 1-phosphate (R01969, EC 2.4.2.1). Catalysed by purine-nucleoside phosphorylase: BSn5_02255; purine-nucleoside phosphorylase: deoD.
GTP => Guanosine 3'-diphosphate 5'-triphosphate. ATP + GTP <=> AMP + Guanosine 3'-diphosphate 5'-triphosphate (R00429, EC 2.7.6.5). Catalysed by GTP diphosphokinase / guanosine-3',5'-bis(diphosphate) 3'-diphosphatase: BSn5_04600; GTP pyrophosphokinase: BSn5_10255, BSn5_17715.
Guanosine 3',5'-bis(diphosphate) <=> GDP. Guanosine 3',5'-bis(diphosphate) + H2O <=> GDP + Diphosphate (R00336, EC 3.1.7.2). Catalysed by GTP diphosphokinase / guanosine-3',5'-bis(diphosphate) 3'-diphosphatase: BSn5_04600.
IDP <=> ITP. ATP + IDP <=> ADP + ITP (R00722, EC 2.7.4.6). Catalysed by nucleoside-diphosphate kinase: ndk.
ITP => IMP. ITP + H2O <=> IMP + Diphosphate (R00720, EC 3.6.1.66). Catalysed by XTP/dITP diphosphohydrolase: BSn5_05005.
ADP-ribose => D-Ribose 5-phosphate. ADP-ribose + H2O <=> AMP + D-Ribose 5-phosphate (R01054, EC 3.6.1.13, 3.6.1.-). Catalysed by ADP-ribose diphosphatase: BSn5_02320.
alpha-D-Ribose 1-phosphate <=> D-Ribose 5-phosphate (R01057, EC 5.4.2.2, 5.4.2.7). Catalysed by phosphoglucomutase: BSn5_16535; phosphopentomutase: BSn5_02260.
XTP => Xanthosine 5'-phosphate. XTP + H2O <=> Xanthosine 5'-phosphate + Diphosphate (R02720, EC 3.6.1.66). Catalysed by XTP/dITP diphosphohydrolase: BSn5_05005.
dIDP <=> dITP. ATP + dIDP <=> ADP + dITP (R03530, EC 2.7.4.6). Catalysed by nucleoside-diphosphate kinase: ndk.
dITP => 2'-Deoxyinosine 5'-phosphate. dITP + H2O <=> 2'-Deoxyinosine 5'-phosphate + Diphosphate (R03531, EC 3.6.1.66). Catalysed by XTP/dITP diphosphohydrolase: BSn5_05005.
2',3'-Cyclic AMP => 3'-AMP. 2',3'-Cyclic AMP + H2O <=> 3'-AMP (R03537, EC 3.1.4.16). Catalysed by 2',3'-cyclic-nucleotide 2'-phosphodiesterase / 3'-nucleotidase / 5'-nucleotidase: BSn5_15815; 2',3'-cyclic-nucleotide 2'-phosphodiesterase: BSn5_20595.
3'-AMP => Adenosine. 3'-AMP + H2O <=> Adenosine + Orthophosphate (R01562, EC 3.1.3.6). Catalysed by 2',3'-cyclic-nucleotide 2'-phosphodiesterase / 3'-nucleotidase / 5'-nucleotidase: BSn5_15815.
2',3'-Cyclic GMP => Guanosine 3'-phosphate. 2',3'-Cyclic GMP + H2O <=> Guanosine 3'-phosphate (R05135, EC 3.1.4.16). Catalysed by 2',3'-cyclic-nucleotide 2'-phosphodiesterase / 3'-nucleotidase / 5'-nucleotidase: BSn5_15815; 2',3'-cyclic-nucleotide 2'-phosphodiesterase: BSn5_20595.
Guanosine 3'-phosphate => Guanosine. Guanosine 3'-phosphate + H2O <=> Guanosine + Orthophosphate (R02148, EC 3.1.3.6). Catalysed by 2',3'-cyclic-nucleotide 2'-phosphodiesterase / 3'-nucleotidase / 5'-nucleotidase: BSn5_15815.
Sulfate => Adenylyl sulfate. ATP + Sulfate <=> Diphosphate + Adenylyl sulfate (R00529, EC 2.7.7.4). Catalysed by sulfate adenylyltransferase: sat (BSn5_17355), sat (BSn5_19905).
Adenylyl sulfate => 3'-Phosphoadenylyl sulfate. ATP + Adenylyl sulfate <=> ADP + 3'-Phosphoadenylyl sulfate (R00509, EC 2.7.1.25). Catalysed by adenylylsulfate kinase: BSn5_17350, BSn5_19910.

[Modules complete in this genome]
De novo purine biosynthesis, PRPP + glutamine => IMP (M00048)
Adenine ribonucleotide biosynthesis, IMP => ADP,ATP (M00049)
Guanine ribonucleotide biosynthesis, IMP => GDP,GTP (M00050)
Deoxyribonucleotide biosynthesis, ADP/GDP/CDP/UDP => dATP/dGTP/dCTP/dUTP (M00053)
PRPP biosynthesis, ribose-5P => PRPP (M00005)
